Carbon metabolism - Aneurinibacillus sp. XH2
KEGG pathway anx01200
Organism: Aneurinibacillus sp. XH2 (Prokaryotes > Bacteria > Bacilli > Aneurinibacillus)
Projected from a reference pathway through KEGG orthologs, so not all of it need apply to this organism.
Class: Pathway map

Citrate cycle (TCA cycle, Krebs cycle) (module M00009, complete in this genome)
Step 1: Acetyl-CoA + Oxaloacetate <=> Citrate. Citrate + CoA <=> Acetyl-CoA + H2O + Oxaloacetate (R00351, EC 2.3.3.1, 2.3.3.5). Catalysed by citrate synthase: ACH33_14735.
Step 2: Citrate => Isocitrate. Citrate <=> cis-Aconitate + H2O (R01325, EC 4.2.1.3). Catalysed by aconitate hydratase: ACH33_02655, ACH33_02875. Then: Isocitrate <=> cis-Aconitate + H2O (R01900, EC 4.2.1.3). Catalysed by aconitate hydratase: ACH33_02655, ACH33_02875. Alternatively: Citrate <=> Isocitrate (R01324, EC 4.2.1.3). Catalysed by aconitate hydratase: ACH33_02655, ACH33_02875.
Step 3: Isocitrate => 2-Oxoglutarate. Isocitrate + NADP+ <=> Oxalosuccinate + NADPH + H+ (R01899, EC 1.1.1.42). Catalysed by isocitrate dehydrogenase: ACH33_14730. Then: Oxalosuccinate <=> 2-Oxoglutarate + CO2 (R00268, EC 1.1.1.42). Catalysed by isocitrate dehydrogenase: ACH33_14730. Alternatively: Isocitrate + NADP+ <=> 2-Oxoglutarate + CO2 + NADPH + H+ (R00267, EC 1.1.1.42). Catalysed by isocitrate dehydrogenase: ACH33_14730. Alternatively: Isocitrate + NAD+ <=> 2-Oxoglutarate + CO2 + NADH + H+ (R00709, EC 1.1.1.41). Catalysed by isocitrate dehydrogenase (NAD+): ACH33_13865.
Step 4: 2-Oxoglutarate + Enzyme N6-(lipoyl)lysine => [Dihydrolipoyllysine-residue succinyltransferase] S-succinyldihydrolipoyllysine. Reaction R00621 then R03316 or R01700. No gene is listed for this step.
Step 5: [Dihydrolipoyllysine-residue succinyltransferase] S-succinyldihydrolipoyllysine => Succinyl-CoA + Enzyme N6-(dihydrolipoyl)lysine. Reaction R02570. No gene is listed for this step.
Step 6: Enzyme N6-(dihydrolipoyl)lysine => Enzyme N6-(lipoyl)lysine. Enzyme N6-(dihydrolipoyl)lysine + NAD+ <=> Enzyme N6-(lipoyl)lysine + NADH + H+ (R07618, EC 1.8.1.4). Catalysed by dihydrolipoyl dehydrogenase: acoL (ACH33_03880), ACH33_05105, ACH33_06270, ACH33_13025.
* Alternative to steps 4-5: 2-Oxoglutarate <=> Succinyl-CoA. 2 Reduced ferredoxin + Succinyl-CoA + CO2 + 2 H+ <=> 2 Oxidized ferredoxin + 2-Oxoglutarate + CoA (R01197, EC 1.2.7.11, 1.2.7.3). Catalysed by 2-oxoglutarate/2-oxoacid ferredoxin oxidoreductase subunit alpha: ACH33_11985; 2-oxoglutarate/2-oxoacid ferredoxin oxidoreductase subunit beta: ACH33_11980.
Step 7: Succinyl-CoA <=> Succinate. ATP + Succinate + CoA <=> ADP + Orthophosphate + Succinyl-CoA (R00405, EC 6.2.1.5). Catalysed by succinyl-CoA synthetase alpha subunit: ACH33_07190; succinyl-CoA synthetase beta subunit: sucC (ACH33_07185). Alternatively: Succinyl-CoA + Acetate <=> Acetyl-CoA + Succinate (R10343, EC 2.8.3.18). Catalysed by succinyl-CoA:acetate CoA-transferase: ACH33_10935.
Step 8: Succinate <=> Fumarate. Quinone + Succinate <=> Hydroquinone + Fumarate (R02164, EC 1.3.5.1). Catalysed by succinate dehydrogenase flavoprotein subunit: sdhA (ACH33_03815); succinate dehydrogenase iron-sulfur subunit: sdhB (ACH33_03820); succinate dehydrogenase cytochrome b subunit: ACH33_03810.
Step 9: Fumarate <=> (S)-Malate. (S)-Malate <=> Fumarate + H2O (R01082, EC 4.2.1.2). Catalysed by fumarate hydratase, class I: ACH33_05980; fumarate hydratase, class II: ACH33_00590.
Step 10: (S)-Malate => Oxaloacetate. (S)-Malate + NAD+ <=> Oxaloacetate + NADH + H+ (R00342, EC 1.1.1.37). Catalysed by malate dehydrogenase: ACH33_14725. Alternatively: (S)-Malate + Quinone <=> Oxaloacetate + Hydroquinone (R00361, EC 1.1.5.4). Catalysed by malate dehydrogenase (quinone): ACH33_00305.

Glycolysis, core module involving three-carbon compounds (module M00002, complete in this genome)
Step 1: Glycerone phosphate <=> D-Glyceraldehyde 3-phosphate. D-Glyceraldehyde 3-phosphate <=> Glycerone phosphate (R01015, EC 5.3.1.1). Catalysed by triosephosphate isomerase (TIM): tpiA (ACH33_02390).
Step 2: D-Glyceraldehyde 3-phosphate <=> 3-Phospho-D-glyceroyl phosphate. D-Glyceraldehyde 3-phosphate + Orthophosphate + NAD+ <=> 3-Phospho-D-glyceroyl phosphate + NADH + H+ (R01061, EC 1.2.1.12, 1.2.1.59). Catalysed by glyceraldehyde 3-phosphate dehydrogenase (phosphorylating): ACH33_02380; glyceraldehyde-3-phosphate dehydrogenase (NAD(P)+) (phosphorylating): ACH33_14660. Alternatively: D-Glyceraldehyde 3-phosphate + Orthophosphate + NADP+ <=> 3-Phospho-D-glyceroyl phosphate + NADPH + H+ (R01063, EC 1.2.1.59). Catalysed by glyceraldehyde-3-phosphate dehydrogenase (NAD(P)+) (phosphorylating): ACH33_14660.
Step 3: 3-Phospho-D-glyceroyl phosphate <=> 3-Phospho-D-glycerate. ATP + 3-Phospho-D-glycerate <=> ADP + 3-Phospho-D-glyceroyl phosphate (R01512, EC 2.7.2.3). Catalysed by phosphoglycerate kinase: pgk (ACH33_02385).
Step 4: 3-Phospho-D-glycerate <=> 2-Phospho-D-glycerate. 2-Phospho-D-glycerate <=> 3-Phospho-D-glycerate (R01518, EC 5.4.2.12). Catalysed by 2,3-bisphosphoglycerate-independent phosphoglycerate mutase: ACH33_02395.
Step 5: 2-Phospho-D-glycerate <=> Phosphoenolpyruvate. 2-Phospho-D-glycerate <=> Phosphoenolpyruvate + H2O (R00658, EC 4.2.1.11). Catalysed by enolase 1/2/3: eno (ACH33_02400).
Step 6: Phosphoenolpyruvate => Pyruvate. ATP + Pyruvate <=> ADP + Phosphoenolpyruvate (R00200, EC 2.7.1.40). Catalysed by pyruvate kinase: ACH33_14760.

Pentose phosphate pathway, non-oxidative phase, fructose-6P => ribose-5P (module M00007, complete in this genome)
Step 1: D-Fructose 6-phosphate + D-Glyceraldehyde 3-phosphate <=> D-Erythrose 4-phosphate + D-Xylulose 5-phosphate (R01067, EC 2.2.1.1). Catalysed by transketolase: ACH33_02110, ACH33_02115, ACH33_10430.
Step 2: D-Erythrose 4-phosphate + D-Fructose 6-phosphate <=> Sedoheptulose 7-phosphate + D-Glyceraldehyde 3-phosphate. Sedoheptulose 7-phosphate + D-Glyceraldehyde 3-phosphate <=> D-Erythrose 4-phosphate + D-Fructose 6-phosphate (R08575, EC 2.2.1.2). Catalysed by transaldolase: ACH33_01335.
Step 3: Sedoheptulose 7-phosphate + D-Glyceraldehyde 3-phosphate <=> D-Ribose 5-phosphate + D-Xylulose 5-phosphate (R01641, EC 2.2.1.1). Catalysed by transketolase: ACH33_02110, ACH33_02115, ACH33_10430.
Step 4: D-Xylulose 5-phosphate <=> D-Ribulose 5-phosphate. D-Ribulose 5-phosphate <=> D-Xylulose 5-phosphate (R01529, EC 5.1.3.1). Catalysed by ribulose-phosphate 3-epimerase: ACH33_06970.
Step 5: D-Ribulose 5-phosphate <=> D-Ribose 5-phosphate. D-Ribose 5-phosphate <=> D-Ribulose 5-phosphate (R01056, EC 5.3.1.6). Catalysed by ribose 5-phosphate isomerase B: ACH33_01435.

Glyoxylate cycle (module M00012, complete in this genome)
Step 1: Acetyl-CoA + Oxaloacetate <=> Citrate. Reaction R00351 (ACH33_14735), as in step 1 of module M00009.
Step 2: Citrate => cis-Aconitate. Reaction R01325 (ACH33_02655, ACH33_02875), as in step 2 of module M00009.
Step 3: cis-Aconitate => Isocitrate. Reaction R01900 (ACH33_02655, ACH33_02875), as in step 2 of module M00009.
Step 4: Isocitrate => Glyoxylate. Isocitrate <=> Succinate + Glyoxylate (R00479, EC 4.1.3.1). Catalysed by isocitrate/methylisocitrate lyase: ACH33_04725.
Step 5: Acetyl-CoA + Glyoxylate <=> (S)-Malate. (S)-Malate + CoA <=> Acetyl-CoA + H2O + Glyoxylate (R00472, EC 2.3.3.9). Catalysed by malate synthase: ACH33_04720.
Step 6: (S)-Malate <=> Oxaloacetate. Reaction R00342 (ACH33_14725), as in step 10 of module M00009.

Glycine cleavage system (module M00621, complete in this genome)
Step 1: Glycine + Lipoylprotein <=> [Protein]-S8-aminomethyldihydrolipoyllysine + CO2 (R03425, EC 1.4.4.2). Catalysed by glycine cleavage system P protein (glycine dehydrogenase) subunit 1: ACH33_06195; glycine cleavage system P protein (glycine dehydrogenase) subunit 2: ACH33_06200.
Step 2: [Protein]-S8-aminomethyldihydrolipoyllysine + Tetrahydrofolate <=> Dihydrolipoylprotein + 5,10-Methylenetetrahydrofolate + Ammonia (R04125, EC 2.1.2.10). Catalysed by glycine cleavage system T protein (aminomethyltransferase): ACH33_06185.
Step 3: Dihydrolipoylprotein => Lipoylprotein. Dihydrolipoylprotein + NAD+ <=> Lipoylprotein + NADH + H+ (R03815, EC 1.8.1.4). Catalysed by dihydrolipoyl dehydrogenase: acoL, ACH33_05105, ACH33_06270, ACH33_13025.
Step 4: From the substrate of step 2: Glycine + Tetrahydrofolate => Ammonia + 5,10-Methylenetetrahydrofolate. Glycine + Tetrahydrofolate + NAD+ <=> 5,10-Methylenetetrahydrofolate + Ammonia + CO2 + NADH + H+ (R01221, EC 1.4.1.27). Catalysed by glycine cleavage system P protein (glycine dehydrogenase) subunit 1: ACH33_06195; glycine cleavage system P protein (glycine dehydrogenase) subunit 2: ACH33_06200; dihydrolipoyl dehydrogenase: acoL, ACH33_05105, ACH33_06270, ACH33_13025; glycine cleavage system T protein (aminomethyltransferase): ACH33_06185; glycine cleavage system H protein: ACH33_03155, ACH33_06190.

Cysteine biosynthesis, serine => cysteine (module M00021, complete in this genome)
Step 1: L-Serine => O-Acetyl-L-serine. L-Serine + Acetyl-CoA <=> O-Acetyl-L-serine + CoA (R00586, EC 2.3.1.30). Catalysed by serine O-acetyltransferase: ACH33_17965.
Step 2: O-Acetyl-L-serine + Hydrogen sulfide => L-Cysteine. O-Acetyl-L-serine + Hydrogen sulfide <=> L-Cysteine + Acetate (R00897, EC 2.5.1.47). Catalysed by cysteine synthase: ACH33_18135.

Reductive pentose phosphate cycle (Calvin cycle) (module M00165, partly present)
Step 1: CO2 + D-Ribulose 1,5-bisphosphate => 3-Phospho-D-glycerate. Reaction R00024. No gene is listed for this step.
Step 2: 3-Phospho-D-glycerate <=> 3-Phospho-D-glyceroyl phosphate. Reaction R01512 (pgk), as in step 3 of module M00002.
Step 3: 3-Phospho-D-glyceroyl phosphate <=> D-Glyceraldehyde 3-phosphate. Reaction R01061 (ACH33_02380, ACH33_14660), as in step 2 of module M00002. Alternatively: Reaction R01063 (ACH33_14660), as in step 2 of module M00002.
Step 4: D-Glyceraldehyde 3-phosphate <=> Glycerone phosphate. Reaction R01015 (tpiA), as in step 1 of module M00002.
Step 5: D-Glyceraldehyde 3-phosphate + Glycerone phosphate <=> D-Fructose 1,6-bisphosphate. D-Fructose 1,6-bisphosphate <=> Glycerone phosphate + D-Glyceraldehyde 3-phosphate (R01068, EC 4.1.2.13). Catalysed by fructose-bisphosphate aldolase, class II: ACH33_01330.
Step 6: D-Fructose 1,6-bisphosphate => D-Fructose 6-phosphate. D-Fructose 1,6-bisphosphate + H2O <=> D-Fructose 6-phosphate + Orthophosphate (R00762, EC 3.1.3.11). Catalysed by fructose-1,6-bisphosphatase II: glpX (ACH33_01345).
Step 7: D-Fructose 6-phosphate + D-Glyceraldehyde 3-phosphate <=> D-Erythrose 4-phosphate + D-Xylulose 5-phosphate. Reaction R01067 (ACH33_02110, ACH33_02115, ACH33_10430), as in step 1 of module M00007.
Step 8: D-Erythrose 4-phosphate + Glycerone phosphate => Sedoheptulose 1,7-bisphosphate. Sedoheptulose 1,7-bisphosphate <=> Glycerone phosphate + D-Erythrose 4-phosphate (R01829, EC 4.1.2.13). Catalysed by fructose-bisphosphate aldolase, class II: ACH33_01330.
Step 9: From the product of step 7: D-Erythrose 4-phosphate + D-Fructose 6-phosphate <=> Sedoheptulose 7-phosphate + D-Glyceraldehyde 3-phosphate. Reaction R08575 (ACH33_01335), as in step 2 of module M00007.
Step 10: From the product of step 8: Sedoheptulose 1,7-bisphosphate => Sedoheptulose 7-phosphate. Reaction R01845. No gene is listed for this step.
Step 11: Sedoheptulose 7-phosphate + D-Glyceraldehyde 3-phosphate <=> D-Ribose 5-phosphate + D-Xylulose 5-phosphate. Reaction R01641 (ACH33_02110, ACH33_02115, ACH33_10430), as in step 3 of module M00007.
Step 12: D-Ribose 5-phosphate <=> D-Ribulose 5-phosphate. Reaction R01056 (ACH33_01435), as in step 5 of module M00007.
Step 13: From the product of step 11: D-Xylulose 5-phosphate <=> D-Ribulose 5-phosphate. Reaction R01529 (ACH33_06970), as in step 4 of module M00007.
Step 14: D-Ribulose 5-phosphate => D-Ribulose 1,5-bisphosphate. Reaction R01523. No gene is listed for this step.

Pentose phosphate pathway (Pentose phosphate cycle) (module M00004, partly present)
Step 1: beta-D-Glucose 6-phosphate => D-Glucono-1,5-lactone 6-phosphate. beta-D-Glucose 6-phosphate + NADP+ <=> D-Glucono-1,5-lactone 6-phosphate + NADPH + H+ (R02736, EC 1.1.1.363, 1.1.1.49). Catalysed by glucose-6-phosphate 1-dehydrogenase: ACH33_00095. Alternatively: beta-D-Glucose 6-phosphate + NAD+ <=> D-Glucono-1,5-lactone 6-phosphate + NADH + H+ (R10907, EC 1.1.1.363). Catalysed by glucose-6-phosphate 1-dehydrogenase: ACH33_00095.
Step 2: D-Glucono-1,5-lactone 6-phosphate => 6-Phospho-D-gluconate. Reaction R02035. No gene is listed for this step.
Step 3: 6-Phospho-D-gluconate => D-Ribulose 5-phosphate. 6-Phospho-D-gluconate + NADP+ <=> D-Ribulose 5-phosphate + CO2 + NADPH + H+ (R01528, EC 1.1.1.44). Catalysed by 6-phosphogluconate dehydrogenase: ACH33_09525. Alternatively: 6-Phospho-D-gluconate + NAD+ <=> D-Ribulose 5-phosphate + CO2 + NADH + H+ (R10221, EC 1.1.1.343). Catalysed by 6-phosphogluconate dehydrogenase: ACH33_09525.
Step 4: D-Ribulose 5-phosphate <=> D-Xylulose 5-phosphate. Reaction R01529 (ACH33_06970), as in step 4 of module M00007.
Step 5: From the product of step 3: D-Ribulose 5-phosphate <=> D-Ribose 5-phosphate. Reaction R01056 (ACH33_01435), as in step 5 of module M00007.
Step 6: D-Ribose 5-phosphate + D-Xylulose 5-phosphate <=> Sedoheptulose 7-phosphate + D-Glyceraldehyde 3-phosphate. Reaction R01641 (ACH33_02110, ACH33_02115, ACH33_10430), as in step 3 of module M00007.
Step 7: Sedoheptulose 7-phosphate + D-Glyceraldehyde 3-phosphate <=> D-Erythrose 4-phosphate + D-Fructose 6-phosphate. Reaction R08575 (ACH33_01335), as in step 2 of module M00007.
Step 8: D-Erythrose 4-phosphate + D-Xylulose 5-phosphate <=> D-Fructose 6-phosphate + D-Glyceraldehyde 3-phosphate. Reaction R01067 (ACH33_02110, ACH33_02115, ACH33_10430), as in step 1 of module M00007.
Step 9: D-Fructose 6-phosphate <=> alpha-D-Glucose 6-phosphate. alpha-D-Glucose 6-phosphate <=> D-Fructose 6-phosphate (R13199, EC 5.3.1.9). Catalysed by glucose-6-phosphate isomerase: ACH33_12550, ACH33_13310.
Step 10: alpha-D-Glucose 6-phosphate <=> beta-D-Glucose 6-phosphate (R02739, EC 5.3.1.9). Catalysed by glucose-6-phosphate isomerase: ACH33_12550, ACH33_13310.

Reductive citrate cycle (Arnon-Buchanan cycle) (module M00173, partly present)
Step 1: Acetyl-CoA <=> Pyruvate. 2 Reduced ferredoxin + Acetyl-CoA + CO2 + 2 H+ <=> 2 Oxidized ferredoxin + Pyruvate + CoA (R01196, EC 1.2.7.11). Catalysed by 2-oxoglutarate/2-oxoacid ferredoxin oxidoreductase subunit alpha: ACH33_11985; 2-oxoglutarate/2-oxoacid ferredoxin oxidoreductase subunit beta: ACH33_11980.
Step 2: Pyruvate => Phosphoenolpyruvate. ATP + Pyruvate + Orthophosphate <=> AMP + Phosphoenolpyruvate + Diphosphate (R00206, EC 2.7.9.1). Catalysed by pyruvate, orthophosphate dikinase: ACH33_12105.
Step 3: Phosphoenolpyruvate => Oxaloacetate. Reaction R00345. No gene is listed for this step.
* Alternative to steps 2-3: Pyruvate => Oxaloacetate. ATP + Pyruvate + HCO3- <=> ADP + Orthophosphate + Oxaloacetate (R00344, EC 6.4.1.1). Catalysed by pyruvate carboxylase: ACH33_13450.
Step 4: Oxaloacetate <=> (S)-Malate. Reaction R00342 (ACH33_14725), as in step 10 of module M00009.
Step 5: (S)-Malate <=> Fumarate. Reaction R01082 (ACH33_05980, ACH33_00590), as in step 9 of module M00009.
Step 6: Fumarate <=> Succinate. Reaction R02164 (sdhA, sdhB, ACH33_03810), as in step 8 of module M00009.
Step 7: Succinate <=> Succinyl-CoA. Reaction R00405 (ACH33_07190, sucC), as in step 7 of module M00009.
Step 8: Succinyl-CoA <=> 2-Oxoglutarate. Reaction R01197 (ACH33_11985, ACH33_11980), as in the alternative to steps 4-5 of module M00009.
Step 9: 2-Oxoglutarate <=> Isocitrate. Reaction R00267 (ACH33_14730), as in step 3 of module M00009.
Step 10: Isocitrate => cis-Aconitate. Reaction R01900 (ACH33_02655, ACH33_02875), as in step 2 of module M00009.
Step 11: cis-Aconitate => Citrate. Reaction R01325 (ACH33_02655, ACH33_02875), as in step 2 of module M00009.
Step 12: Citrate => (3S)-Citryl-CoA. Reaction R01322. No gene is listed for this step.
Step 13: (3S)-Citryl-CoA => Oxaloacetate + Acetyl-CoA. Reaction R00354. No gene is listed for this step.

Serine biosynthesis, glycerate-3P => serine (module M00020, partly present)
Step 1: 3-Phospho-D-glycerate => 3-Phosphonooxypyruvate. 3-Phospho-D-glycerate + NAD+ <=> 3-Phosphonooxypyruvate + NADH + H+ (R01513, EC 1.1.1.95). Catalysed by D-3-phosphoglycerate dehydrogenase / 2-oxoglutarate reductase: ACH33_12640.
Step 2: 3-Phosphonooxypyruvate => O-Phospho-L-serine. O-Phospho-L-serine + 2-Oxoglutarate <=> 3-Phosphonooxypyruvate + L-Glutamate (R04173, EC 2.6.1.52). Catalysed by phosphoserine aminotransferase: ACH33_09520.
Step 3: O-Phospho-L-serine => L-Serine. Reaction R00582. No gene is listed for this step.

Further reactions
* Acetyl-CoA => Malonyl-CoA. ATP + Acetyl-CoA + HCO3- <=> ADP + Orthophosphate + Malonyl-CoA (R00742, EC 6.4.1.2). Catalysed by acetyl-CoA carboxylase, biotin carboxylase subunit: ACH33_06380, ACH33_06645, ACH33_08800; acetyl-CoA carboxylase carboxyl transferase subunit alpha: ACH33_14765; acetyl-CoA carboxylase carboxyl transferase subunit beta: ACH33_14770; acetyl-CoA carboxylase biotin carboxyl carrier protein: ACH33_06375, ACH33_06650, ACH33_08795.
* Propanoyl-CoA => (S)-Methylmalonyl-CoA. ATP + Propanoyl-CoA + HCO3- <=> ADP + Orthophosphate + (S)-Methylmalonyl-CoA (R01859, EC 6.4.1.3). Catalysed by propionyl-CoA carboxylase beta subunit: ACH33_12995.
* (R)-Methylmalonyl-CoA <=> Succinyl-CoA (R00833, EC 5.4.99.2). Catalysed by methylmalonyl-CoA mutase, N-terminal domain: ACH33_13005; methylmalonyl-CoA mutase, C-terminal domain: ACH33_13000.
* Crotonoyl-CoA <=> (S)-3-Hydroxybutanoyl-CoA. (S)-3-Hydroxybutanoyl-CoA <=> Crotonoyl-CoA + H2O (R03026, EC 4.2.1.150). Catalysed by short-chain-enoyl-CoA hydratase: ACH33_00115.
* (S)-3-Hydroxybutanoyl-CoA <=> Acetoacetyl-CoA. (S)-3-Hydroxybutanoyl-CoA + NAD+ <=> Acetoacetyl-CoA + NADH + H+ (R01975, EC 1.1.1.35). Catalysed by 3-hydroxyacyl-CoA dehydrogenase: ACH33_10905.
* Acetoacetyl-CoA <=> Acetyl-CoA. 2 Acetyl-CoA <=> CoA + Acetoacetyl-CoA (R00238, EC 2.3.1.9). Catalysed by acetyl-CoA C-acetyltransferase: ACH33_01275, ACH33_01475, ACH33_08125, ACH33_09410.
* Acetoacetyl-CoA <=> (R)-3-Hydroxybutanoyl-CoA. (R)-3-Hydroxybutanoyl-CoA + NADP+ <=> Acetoacetyl-CoA + NADPH + H+ (R01977, EC 1.1.1.36). Catalysed by acetoacetyl-CoA reductase: ACH33_13630.
* (R)-3-Hydroxybutanoyl-CoA <=> Crotonoyl-CoA. (R)-3-Hydroxybutanoyl-CoA <=> Crotonoyl-CoA + H2O (R03027, EC 4.2.1.55). Catalysed by 3-hydroxybutyryl-CoA dehydratase: ACH33_13610.
* D-Fructose 6-phosphate => D-Fructose 1,6-bisphosphate. ATP + D-Fructose 6-phosphate <=> ADP + D-Fructose 1,6-bisphosphate (R00756, EC 2.7.1.11). Catalysed by 6-phosphofructokinase 1: ACH33_13315.
* Glyoxylate + L-Glutamate => 2-Oxoglutarate + Glycine. Glycine + 2-Oxoglutarate <=> Glyoxylate + L-Glutamate (R00372, EC 2.6.1.44). Catalysed by alanine-glyoxylate transaminase / serine-glyoxylate transaminase / serine-pyruvate transaminase: ACH33_11190.
* Glyoxylate => Glycine. L-Alanine + Glyoxylate <=> Pyruvate + Glycine (R00369, EC 2.6.1.44). Catalysed by alanine-glyoxylate transaminase / serine-glyoxylate transaminase / serine-pyruvate transaminase: ACH33_11190.
* Glycine => L-Serine. 5,10-Methylenetetrahydrofolate + Glycine + H2O <=> Tetrahydrofolate + L-Serine (R00945, EC 2.1.2.1). Catalysed by glycine hydroxymethyltransferase: ACH33_01445, ACH33_11260.
* L-Serine + Glyoxylate <=> Hydroxypyruvate + Glycine (R00588, EC 2.6.1.45). Catalysed by alanine-glyoxylate transaminase / serine-glyoxylate transaminase / serine-pyruvate transaminase: ACH33_11190.
* (S)-Malate <=> Pyruvate. (S)-Malate + NAD+ <=> Pyruvate + CO2 + NADH + H+ (R00214, EC 1.1.1.38). Catalysed by malate dehydrogenase (oxaloacetate-decarboxylating): ACH33_02635, ACH33_14785.
* Acetyl phosphate <=> Acetyl-CoA. Acetyl-CoA + Orthophosphate <=> CoA + Acetyl phosphate (R00230, EC 2.3.1.8). Catalysed by putative phosphotransacetylase: ACH33_09935.
* Acetate => Acetyl-CoA. ATP + Acetate + CoA <=> AMP + Diphosphate + Acetyl-CoA (R00235, EC 6.2.1.1). Catalysed by acetyl-CoA synthetase: ACH33_05930, ACH33_13480, ACH33_13805.
* 10-Formyltetrahydrofolate => 5,10-Methenyltetrahydrofolate. 5,10-Methenyltetrahydrofolate + H2O <=> 10-Formyltetrahydrofolate + H+ (R01655, EC 3.5.4.9). Catalysed by methylenetetrahydrofolate dehydrogenase (NADP+) / methenyltetrahydrofolate cyclohydrolase: ACH33_06410.
* 5,10-Methenyltetrahydrofolate => 5,10-Methylenetetrahydrofolate. 5,10-Methylenetetrahydrofolate + NADP+ <=> 5,10-Methenyltetrahydrofolate + NADPH (R01220, EC 1.5.1.5). Catalysed by methylenetetrahydrofolate dehydrogenase (NADP+) / methenyltetrahydrofolate cyclohydrolase: ACH33_06410.
* Propanoyl-CoA => Propenoyl-CoA. Electron-transferring flavoprotein + Propanoyl-CoA <=> Reduced electron-transferring flavoprotein + Propenoyl-CoA (R04432, EC 1.3.8.1). Catalysed by butyryl-CoA dehydrogenase: ACH33_01295.
* 3-Oxopropanoate => Acetyl-CoA. 3-Oxopropanoate + CoA + NAD+ <=> Acetyl-CoA + CO2 + NADH + H+ (R00705, EC 1.2.1.18, 1.2.1.27). Catalysed by malonate-semialdehyde dehydrogenase (acetylating) / methylmalonate-semialdehyde dehydrogenase: ACH33_08465.
* 3-Oxopropanoate => Acetyl-CoA. 3-Oxopropanoate + CoA + NADP+ <=> Acetyl-CoA + CO2 + NADPH + H+ (R00706, EC 1.2.1.18). Catalysed by malonate-semialdehyde dehydrogenase (acetylating) / methylmalonate-semialdehyde dehydrogenase: ACH33_08465.
* Oxaloacetate => Phosphoenolpyruvate. ATP + Oxaloacetate <=> ADP + Phosphoenolpyruvate + CO2 (R00341, EC 4.1.1.49). Catalysed by phosphoenolpyruvate carboxykinase (ATP): ACH33_14370.
* D-Ribose 5-phosphate <=> 5-Phospho-alpha-D-ribose 1-diphosphate. ATP + D-Ribose 5-phosphate <=> AMP + 5-Phospho-alpha-D-ribose 1-diphosphate (R01049, EC 2.7.6.1). Catalysed by ribose-phosphate pyrophosphokinase: ACH33_18255.
* (Z)-But-2-ene-1,2,3-tricarboxylate <=> (2S,3R)-3-Hydroxybutane-1,2,3-tricarboxylate. (2S,3R)-3-Hydroxybutane-1,2,3-tricarboxylate <=> (Z)-But-2-ene-1,2,3-tricarboxylate + H2O (R04425, EC 4.2.1.99). Catalysed by aconitate hydratase A / 2-methylisocitrate dehydratase: ACH33_02655, ACH33_02875.
* Pyruvate => Acetyl-CoA. Pyruvate + CoA + NAD+ <=> Acetyl-CoA + CO2 + NADH + H+ (R00209, EC 1.2.1.104). Catalysed by pyruvate dehydrogenase E1 component subunit alpha: ACH33_05090; pyruvate dehydrogenase E1 component subunit beta: ACH33_05095; dihydrolipoyl dehydrogenase: acoL, ACH33_05105, ACH33_06270, ACH33_13025; pyruvate dehydrogenase E2 component (dihydrolipoyllysine-residue acetyltransferase): ACH33_03875, ACH33_05100.
* Butanoyl-CoA => Crotonoyl-CoA. Butanoyl-CoA + FAD <=> FADH2 + Crotonoyl-CoA (R01175, EC 1.3.8.1). Catalysed by butyryl-CoA dehydrogenase: ACH33_01295.
* (S)-3-Hydroxybutanoyl-CoA <=> Acetoacetyl-CoA. (S)-3-Hydroxybutanoyl-CoA + NADP+ <=> Acetoacetyl-CoA + NADPH + H+ (R01976, EC 1.1.1.157). Catalysed by 3-hydroxybutyryl-CoA dehydrogenase: ACH33_00110, ACH33_01285, ACH33_08115, ACH33_08120.
* 2-Oxoglutarate => Succinyl-CoA. 2-Oxoglutarate + CoA + NAD+ <=> Succinyl-CoA + CO2 + NADH + H+ (R08549, EC 1.2.1.105). Catalysed by dihydrolipoyl dehydrogenase: acoL, ACH33_05105, ACH33_06270, ACH33_13025.
* alpha-D-Glucose 6-phosphate <=> beta-D-Fructose 6-phosphate (R02740, EC 5.3.1.9). Catalysed by glucose-6-phosphate isomerase: ACH33_12550, ACH33_13310.
* L-Serine => Ammonia + Pyruvate. L-Serine <=> Pyruvate + Ammonia (R00220, EC 4.3.1.17, 4.3.1.19). Catalysed by L-serine dehydratase: ACH33_06980, ACH33_06985; threonine dehydratase: ACH33_06075, ACH33_10440.
* Formate => CO2. Formate + NAD+ <=> H+ + CO2 + NADH (R00519, EC 1.17.1.9). Catalysed by formate dehydrogenase major subunit: ACH33_17120.

Modules complete in this genome
* Cysteine biosynthesis, serine => cysteine (M00021)
* Citrate cycle, first carbon oxidation, oxaloacetate => 2-oxoglutarate (M00010)
* Citrate cycle, second carbon oxidation, 2-oxoglutarate => oxaloacetate (M00011)
* Glyoxylate cycle (M00012)
* Glycolysis, core module involving three-carbon compounds (M00002)
* PRPP biosynthesis, ribose-5P => PRPP (M00005)
* Pentose phosphate pathway, non-oxidative phase, fructose-6P => ribose-5P (M00007)
* Citrate cycle (TCA cycle, Krebs cycle) (M00009)
* Glycine cleavage system (M00621)
* Pyruvate oxidation, pyruvate => acetyl-CoA (M00307)
